One subsystem of Staphylococcus_aureus_subsp._aureus_N315_SEED_model (yw595/SEED), a genome-scale metabolic model of Staphylococcus aureus subsp. aureus N315: 12 reactions and 7 genes.
The model file names no subsystems; reactions are grouped by the subsystem or pathway that their identifiers have in BiGG, VMH, KEGG or MetaCyc, so a group may be only a fragment of its pathway.

1. O3-Acetyl-L-serine acetate-lyase (adding hydrogen sulfide), EC 2.5.1.65
   H2S + O-Acetyl-L-serine => Acetate + H+ + L-Cysteine  (cytosol)
   Genes: peg.484orpeg.431

2. Acetyl-CoA:L-homoserine O-acetyltransferase, EC 2.3.1.31
   Acetyl-CoA + L-Homoserine => CoA + O-Acetyl-L-homoserine  (cytosol)
   Genes: peg.2652

3. 5-Methyltetrahydrofolate:L-homocysteine S-methyltransferase, EC 2.1.1.14
   Homocysteine + 5-Methyltetrahydrofolate <=> L-Methionine + Tetrahydrofolate  (cytosol)
   Genes: peg.352andpeg.351

4. ATP:L-methione S-adenosyltransferase, EC 2.5.1.6
   H2O + ATP + L-Methionine => Phosphate + PPi + S-Adenosyl-L-methionine  (cytosol)
   Genes: peg.1659

5. S-Adenosyl-L-methionine carboxy-lyase, EC 4.1.1.50
   S-Adenosyl-L-methionine + H+ => CO2 + S-Adenosylmethioninamine  (cytosol)
   Genes: unknown gene

6. S-Adenosyl-L-methionine:L-homocysteine S-methyltransferase, EC 2.1.1.10
   S-Adenosyl-L-methionine + Homocysteine => S-Adenosyl-homocysteine + L-Methionine + H+  (cytosol)
   Genes: peg.352

7. S-Adenosyl-L-homocysteine homocysteinylribohydrolase, EC 3.2.2.9
   H2O + S-Adenosyl-homocysteine <=> Adenine + S-Ribosylhomocysteine  (cytosol)
   Genes: peg.1474

8. Methylthioadenosine methylthioribohydrolase, EC 3.2.2.9
   H2O + 5-Methylthioadenosine <=> Adenine + 5-Methylthio-D-ribose  (cytosol)
   Genes: peg.1474

9. ATP:S5-methyl-5-thio-D-ribose 1-phosphotransferase, EC 2.7.1.100
   ATP + 5-Methylthio-D-ribose <=> ADP + methylthioribose-1-phosphate  (cytosol)
   Genes: unknown gene

10. 5-Methylthio-5-deoxy-D-ribose-1-phosphate ketol-isomerase, EC 5.3.1.23
   methylthioribose-1-phosphate <=> methylthioribulose-1-phosphate  (cytosol)
   Genes: unknown gene

11. S-Methyl-5-thio-D-ribulose-1-phosphate hydro-lyase, EC 4.2.1.109
   methylthioribulose-1-phosphate => H2O + 2,3-diketo5-methylthio-1-phosphopentane  (cytosol)
   Genes: unknown gene

12. 5-Methyltetrahydropteroyltri-L-glutamate:L-homocysteine, EC 2.1.1.14
   Homocysteine + 5-Methyltetrahydropteroyltri-L-glutamate <=> L-Methionine + Tetrahydropteroyltri-L-glutamate  (cytosol)
   Genes: peg.351

Subsystem: Cysteine and methionine metabolism